Phyllobacterium_sp_MAG_01_testmultiplegenomes (TheMEMOLab/SalmonMicrobialGenomeAtlas_SMGA): NAD metabolism
Organism: an organism or community that the file does not name
9 reactions and 10 genes.

- H2O + NAD+ => AMP + 2 H+ + NMN in the cytosol. NAD diphosphatase (EC 3.6.1.22, 3.6.1.9), encoded by Phyllobacterium_sp._MAG_01__testmultiplegenomes.RAST.CDS.3619.
- H2O + NMN <=> Ammonium + Nicotinate D-ribonucleotide in the cytosol. Nicotinamide-D-Ribonucleotide Amidohydrolase, encoded by Phyllobacterium_sp._MAG_01__testmultiplegenomes.RAST.CDS.2831.
- ATP + H+ + Nicotinate D-ribonucleotide => Deamino-NAD+ + Diphosphate in the cytosol. Nicotinate-Nucleotide Adenylyltransferase (EC 2.7.7.1, 2.7.7.18), no gene assigned.
- ATP + Deamino-NAD+ + L-glutamine + H2O => AMP + L-glutamate + H+ + NAD+ + Diphosphate in the cytosol. NAD Synthase (Glutamine-Hydrolysing) (EC 6.3.5.1), no gene assigned.
- 5,6-Dimethylbenzimidazole + Nicotinate D-ribonucleotide => N1-(5-Phospho-alpha-D-ribosyl)-5,6-dimethylbenzimidazole + H+ + Nicotinate in the cytosol. Nicotinate-nucleotide dimethylbenzimidazole phosphoribosyltransferase (EC 2.4.2.21), encoded by Phyllobacterium_sp._MAG_01__testmultiplegenomes.RAST.CDS.4239 or Phyllobacterium_sp._MAG_01__testmultiplegenomes.RAST.CDS.1393.
- H+ + Nicotinate + 5-Phospho-alpha-D-ribose 1-diphosphate => Nicotinate D-ribonucleotide + Diphosphate in the cytosol. NAPRTase (EC 2.4.2.11), no gene assigned.
- H2O + Nicotinate D-ribonucleotide => Nicotinate D-ribonucleoside + phosphate in the cytosol. Nicotinate D-Ribonucleotide Phosphohydrolase (EC 3.1.3.-, 3.1.3.5), encoded by Phyllobacterium_sp._MAG_01__testmultiplegenomes.RAST.CDS.1740 or Phyllobacterium_sp._MAG_01__testmultiplegenomes.RAST.CDS.2619 or (Phyllobacterium_sp._MAG_01__testmultiplegenomes.RAST.CDS.1249 or Phyllobacterium_sp._MAG_01__testmultiplegenomes.RAST.CDS.234).
- ATP + NAD+ => ADP + H+ + NADP+ in the cytosol. NAD Kinase (EC 2.7.1.23), no gene assigned.
- H2O + Nicotinamide => Nicotinate + Ammonium in the cytosol. nicotinamidase (EC 3.5.1.19), encoded by Phyllobacterium_sp._MAG_01__testmultiplegenomes.RAST.CDS.774 or Phyllobacterium_sp._MAG_01__testmultiplegenomes.RAST.CDS.1913.